Mucin type O-Glycan biosynthesis in Felis catus
Subsystem of Path2Models BMID000000142153, a genome-scale metabolic model of Felis catus. It holds 10 reactions and 28 genes.
The model assigns no subsystems; reactions are grouped by the KEGG pathway of their KEGG reaction, so a group may be only a fragment of its pathway. Arrows are two-way because the pipeline did not curate directions.

reaction | equation | compartment | EC | gene rule | PMID
UDP-N-acetyl-D-glucosamine:O-oligosaccharide-glycoprotein (N-acetyl-D-glucosamine to N-acetyl-D-galactosamine of N-acetyl-beta-D-glucosaminyl-1,3-N-acetyl-D-galactosaminyl-R) beta-1,6-N-acetyl-D-glucosaminyltransferase | H(+) + UDP + N-Acetyl-beta-D-glucosaminyl-1,6-(N-acetyl-beta-D-glucosaminyl-1,3)-N-acetyl-D-galactosaminyl-R <-> UDP-N-acetyl-alpha-D-glucosamine(2-) + N-Acetyl-beta-D-glucosaminyl-1,3-N-acetyl-D-galactosaminyl-R | intracellular | 2.4.1.148 | GCNT3 | -
MNXR59960_i | UDP + N-Acetyl-beta-D-glucosaminyl-1,3-N-acetyl-D-galactosaminyl-R <-> UDP-N-acetyl-alpha-D-glucosamine(2-) + MNXM5996 | intracellular | 2.4.1.147 | B3GNT6 | -
MNXR59961_i | UDP + MNXM9263 <-> UDP-N-acetyl-alpha-D-glucosamine(2-) + MNXM5996 | intracellular | 2.4.1.102, 2.4.1.148 | GCNT1 | -
MNXR16361_i | CMP-N-acetyl-beta-neuraminate + MNXM5996 <-> MNXM13343 + CMP | intracellular | 2.4.99.3 | ST6GALNAC1 | -
MNXR59958_i | UDP + MNXM5996 <-> UDP-N-acetyl-alpha-D-galactosamine + Protein serine | intracellular | 2.4.1.41 | GALNT3 or GALNT17 or GALNT11 or GALNTL5 or GALNTL6 or GALNT14 or GALNT18 or GALNT5 or GALNT7 or GALNT12 or GALNT1 or GALNT2 or GALNT6 or GALNT15 or GALNT10 or GALNT9 or GALNT4 or GALNT16 | -
MNXR59959_i | UDP + Peptide beta-D-galactosyl-(1->3)-N-acetyl-alpha-D-galactosaminyl-L-serine <-> MNXM5996 + UDP-alpha-D-galactose | intracellular | 2.4.1.122 | C1GALT1C1 or C1GALT1 | -
MNXR60463_i | UDP-alpha-D-galactose + MNXM9263 <-> MNXM13371 + UDP | intracellular | 2.4.1.- | B4GALT5 | -
MNXR59962_i | UDP + beta-D-Galactosyl-1,3-(N-acetyl-beta-D-glucosaminyl-1,6)-N-acetyl-D-galactosaminyl-R <-> UDP-N-acetyl-alpha-D-glucosamine(2-) + Peptide beta-D-galactosyl-(1->3)-N-acetyl-alpha-D-galactosaminyl-L-serine | intracellular | 2.4.1.102 | GCNT4 or GCNT1 or GCNT3 | -
MNXR36234_i | CMP-N-acetyl-beta-neuraminate + Peptide beta-D-galactosyl-(1->3)-N-acetyl-alpha-D-galactosaminyl-L-serine <-> CMP + α-N-acetylneuraminyl-2,3-β-D-galactosyl-1,3-N-acetyl-α-D-galactosaminyl-R | intracellular | 2.4.99.4 | ST3GAL2 or ST3GAL1 | -
MNXR36235_i | CMP-N-acetyl-beta-neuraminate + α-N-acetylneuraminyl-2,3-β-D-galactosyl-1,3-N-acetyl-α-D-galactosaminyl-R <-> MNXM13329 + CMP | intracellular | 2.4.99.3 | ST6GALNAC1 | -